One subsystem of lane122s000606_bin.2.s (franciscozorrilla/soil_auxo), a genome-scale metabolic model of an organism or community that the file does not name: 6 reactions and 4 genes.
The model file names no subsystems; reactions are grouped by the subsystem or pathway that their identifiers have in BiGG, VMH, KEGG or MetaCyc, so a group may be only a fragment of its pathway.

reaction | equation | compartment | EC | gene rule | PMID
Adenylate kinase (Inorganic triphosphate) | AMP + Inorganic triphosphate <=> ADP + Diphosphate | cytosol | 2.7.4.3 | NODE_465_length_2988_cov_1_112676_2 | -
CTP synthase  NH3 | ATP + Ammonium + UTP => ADP + CTP + 2 H+ + Phosphate | cytosol | 6.3.4.2 | NODE_203_length_4989_cov_1_503664_1 | -
Deoxyadenosine kinase | ATP + Deoxyadenosine => ADP + DAMP + H+ | cytosol | - | - | -
Deoxyuridine phosphorylase | Deoxyuridine + Phosphate <=> 2-Deoxy-D-ribose 1-phosphate + Uracil | cytosol | - | - | -
5-Methylcytosine aminohydrolase | 5-Methylcytosine + H2O + H+ => Ammonium + Thymine | cytosol | 3.5.4.1 | NODE_242_length_4528_cov_1_973714_4 or NODE_488_length_2865_cov_1_610115_5 | -
Uridine kinase (ITP:Uridine) | ITP + Uridine => IDP + UMP + H+ | cytosol | - | - | -

Subsystem: Nucleotide Metabolism